iCN718 strain model 480119.5: FUM transport
Organism: Acinetobacter baumannii strain 480119.5
3 reactions and 3 genes.

- Fumarate [extracellular space] + H+ [extracellular space] -> Fumarate [cytosol] + H+ [cytosol]. Fumarate reversible transport via symport, encoded by ABAYE2858.
- Fumarate [extracellular space] + 2 H+ [extracellular space] -> Fumarate [cytosol] + 2 H+ [cytosol]. Fumarate transport via proton symport (2 H), encoded by ABAYE1360 or ABAYE1202.
- Fumarate [extracellular space] + Succinate [cytosol] -> Fumarate [cytosol] + Succinate [extracellular space]. Succinate:fumarate antiporter, no gene assigned.